AGORA2 Streptococcus mutans NFSM1: Sulfur metabolism
Organism: Streptococcus mutans NFSM1
7 reactions and 15 genes.

1. S-Alkyl-L-cysteine S-oxide alkyl-sulfenate-lyase
   S-Alkyl-L-cysteine S-oxide ⇌ 2-aminoacrylic acid + Alkyl sulfenate  (cytosol)
   Genes: SMU68_RS04395 or WP_032527244.1

2. thiol-containing-reductant:hydroperoxide oxidoreductase
   2 Aryl thiol + Hydroperoxide ⇌ H2O + alcohol + Oxidized thiol-containing reductant (R-S-S-R)  (cytosol)
   Genes: ahpC

3. 2-mercaptoethanesulfonate,acetoacetate:NADP+ oxidoreductase
   Acetoacetate + Coenzyme M + NADP+ ⇌ CO2 + NADPH + 2-(2-Oxopropylthio)ethanesulfonate  (cytosol)
   Genes: WP_002285376.1

4. S-Methyl-3-phospho-1-thio-D-glycerate phosphohydrolase
   H2O + S-Methyl-3-phospho-1-thio-D-glycerate ⇌ H+ + S-Methyl-1-thio-D-glycerate + phosphate  (cytosol)
   Genes: WP_002282194.1 or SMU68_RS05555

5. Thioredoxin reductase (EC 1.8.1.9)
   H+ + NADPH + Oxidized thioredoxin ⇌ NADP+ + Reduced thioredoxin  (cytosol)
   Genes: SMU68_RS08060 or WP_002265036.1 or WP_002269594.1 or SMU68_RS04250 or SMU68_RS06085 or WP_002263954.1 or SMU68_RS06080
   MetaNetX MNXR84310

6. Thiosulfate thiol sulfurtransferase
   2 Reduced glutathione + thiosulfate(2-) ⇌ Oxidized glutathione + Hydrogen sulfide + Sulfite  (cytosol)
   Genes: SMU68_RS02720 or I6L88_RS04155
   MetaNetX MNXR84885

7. Hydrogen sulfide oxidation
   Hydrogen sulfide + 2 O2 → 2 H+ + sulfate  (cytosol)